KBase model GCF_000014465.1: Pyruvate metabolism
Organism: Levilactobacillus brevis ATCC 367
5 reactions and 6 genes.
The model file names no subsystems; reactions are grouped by the subsystem or pathway that their identifiers have in BiGG, VMH, KEGG or MetaCyc, so a group may be only a fragment of its pathway.

1. (R)-Lactate:ferricytochrome-c 2-oxidoreductase (rxn00146_c0), EC 1.1.2.4
   2 Cytochrome c3+ + D-Lactate <-> Pyruvate + 2 H+ + 2 Cytochrome c2+  (cytosol)
   Genes: LVIS_RS12520 and LVIS_RS18120

2. Pyruvate:oxygen 2-oxidoreductase (phosphorylating) (rxn00152_c0), EC 1.2.3.3
   O2 + Phosphate + Pyruvate + H+ -> CO2 + H2O2 + Acetylphosphate  (cytosol)
   Genes: LVIS_RS13065

3. (R)-Lactate:NAD+ oxidoreductase (rxn00500_c0), EC 1.1.1.28
   NAD + D-Lactate <-> NADH + Pyruvate + H+  (cytosol)
   Genes: LVIS_RS12520 and LVIS_RS18120

4. (S)-Lactate:ferricytochrome-c 2-oxidoreductase (rxn00145_c0), EC 1.1.2.3
   2 Cytochrome c3+ + L-Lactate <-> Pyruvate + 2 H+ + 2 Cytochrome c2+  (cytosol)
   Genes: LVIS_RS14045 and LVIS_RS18390

5. (S)-malate:NAD+ oxidoreductase (decarboxylating) (rxn00159_c0), EC 1.1.1.38, 1.1.1.39
   NAD + L-Malate -> NADH + CO2 + Pyruvate  (cytosol)
   Genes: LVIS_RS22295